Cardiolipin Biosynthesis CL(18:1(11Z)/18:1(11Z)/18:1(11Z)/18:1(9Z)) (SMP0094010, PW095031)

Organism: Rattus norvegicus
Category: Metabolic

Steps
1. NADH + Dihydroxyacetone phosphate + Hydrogen Ion => NAD + Glycerol 3-phosphate; enzyme: Glycerol-3-phosphate dehydrogenase [NAD(+)], cytoplasmic (Gpd1l)
2. Glycerol 3-phosphate + cis-Vaccenoyl-CoA => Coenzyme A + LPA(18:1(11Z)/0:0); enzyme: Glycerol-3-phosphate acyltransferase 2, mitochondrial (Gpat2)
3. LPA(18:1(11Z)/0:0) + cis-Vaccenoyl-CoA => Coenzyme A + PA(18:1(11Z)/18:1(11Z)); enzyme: 1-acylglycerol-3-phosphate O-acyltransferase 1
4. Transport: PA(18:1(11Z)/18:1(11Z)) [Mitochondrial Outer Membrane] => PA(18:1(11Z)/18:1(11Z)) [Mitochondrial Inner Membrane]
5. Cytidine triphosphate + PA(18:1(11Z)/18:1(11Z)) => Pyrophosphate + CDP-DG(18:1(11Z)/18:1(11Z)); enzyme: Phosphatidate cytidylyltransferase (Cds2); EC 2.7.7.41
6. CDP-DG(18:1(11Z)/18:1(11Z)) + Glycerol 3-phosphate => Cytidine monophosphate + PGP(18:1(11Z)/18:1(11Z)); enzyme: CDP-diacylglycerol--glycerol-3-phosphate 3-phosphatidyltransferase (Pgs1); EC 2.7.8.5
7. Water + PGP(18:1(11Z)/18:1(11Z)) => Phosphate + PG(18:1(11Z)/18:1(11Z)); enzyme: Phosphatidylglycerophosphatase and protein-tyrosine phosphatase 1 (Ptpmt1)
8. CDP-DG(18:1(11Z)/18:1(9Z)) + PG(18:1(11Z)/18:1(11Z)) => Cytidine monophosphate + CL(18:1(11Z)/18:1(11Z)/18:1(11Z)/18:1(9Z)); enzyme: Cardiolipin synthase (CMP-forming) (Crls1)

Linked pathways
Glycolysis via Dihydroxyacetone phosphate

Proteins
Phosphatidate cytidylyltransferase (Cds2, G3V8W2); Phosphatidylglycerophosphatase and protein-tyrosine phosphatase 1 (Ptpmt1, G3V7B6); CDP-diacylglycerol--glycerol-3-phosphate 3-phosphatidyltransferase (Pgs1, D4A5W8); Cardiolipin synthase (CMP-forming) (Crls1, Q5U2V5); Glycerol-3-phosphate dehydrogenase [NAD(+)] (Gpd1l, D3ZAP9); Glycerol-3-phosphate acyltransferase 2, mitochondrial (Gpat2, D3ZI76); 1-acylglycerol-3-phosphate O-acyltransferase 1

Metabolites
CDP-DG(18:1(11Z)/18:1(11Z)); CDP-DG(18:1(11Z)/18:1(9Z)); CL(18:1(11Z)/18:1(11Z)/18:1(11Z)/18:1(9Z)); Coenzyme A; Cytidine monophosphate; Cytidine triphosphate; Dihydroxyacetone phosphate; Glycerol 3-phosphate; Hydrogen Ion; LPA(18:1(11Z)/0:0); NAD; NADH; PA(18:1(11Z)/18:1(11Z)); PG(18:1(11Z)/18:1(11Z)); PGP(18:1(11Z)/18:1(11Z)); Phosphate; Pyrophosphate; Water; cis-Vaccenoyl-CoA

Summary
Cardiolipin (CL) is an important component of the inner mitochondrial membrane where it constitutes about 20% of the total lipid composition. It is essential for the optimal function of numerous enzymes that are involved in mitochondrial energy metabolism (Wikipedia). Cardiolipin biosynthesis occurs mainly in the mitochondria, but there also exists an alternative synthesis route for CDP-diacylglycerol that takes place in the endoplasmic reticulum. This second route may supplement this pathway. All membrane-localized enzymes are coloured dark green in the image. First, dihydroxyacetone phosphate (or glycerone phosphate) from glycolysis is used by the cytosolic enzyme glycerol-3-phosphate dehydrogenase [NAD(+)] to synthesize sn-glycerol 3-phosphate. Second, the mitochondrial outer membrane enzyme glycerol-3-phosphate acyltransferase esterifies an acyl-group to the sn-1 position of sn-glycerol 3-phosphate to form 1-acyl-sn-glycerol 3-phosphate (lysophosphatidic acid or LPA). Third, the enzyme 1-acyl-sn-glycerol-3-phosphate acyltransferase converts LPA into phosphatidic acid (PA or 1,2-diacyl-sn-glycerol 3-phosphate) by esterifying an acyl-group to the sn-2 position of the glycerol backbone. PA is then transferred to the inner mitochondrial membrane to continue cardiolipin synthesis. Fourth, magnesium-dependent phosphatidate cytidylyltransferase catalyzes the conversion of PA into CDP-diacylglycerol. Fifth, CDP-diacylglycerol--glycerol-3-phosphate 3-phosphatidyltransferase synthesizes phosphatidylglycerophosphate (PGP). Sixth, phosphatidylglycerophosphatase and protein-tyrosine phosphatase dephosphorylates PGP to form phosphatidylglycerol (PG). Last, cardiolipin synthase catalyzes the synthesis of cardiolipin by transferring a phosphatidyl group from a second CDP-diacylglycerol to PG. It requires a divalent metal cation cofactor.